# Aminobenzoate degradation - Winogradskyella sp. J14-2
KEGG pathway wij00627
Organism: Winogradskyella sp. J14-2 (Prokaryotes > Bacteria > Bacteroidota > Winogradskyella)
Derived from the reference map by orthology, which does not show that the pathway is active here.
Class: Metabolism > Xenobiotics biodegradation and metabolism

Reactions
  Benzonitrile => Benzoate. Benzonitrile + 2 H2O <=> Benzoate + Ammonia (R05591, EC 3.5.5.1). Catalysed by nitrilase: BWZ20_06825.
  Benzamide => Benzoate. Benzamide + H2O <=> Benzoate + Ammonia (R05590, EC 3.5.1.4). Catalysed by amidase: BWZ20_04610.
